One subsystem of AGORA 1.03 Lactobacillus buchneri ATCC 11577, a genome-scale metabolic model of Lactobacillus buchneri ATCC 11577: 5 reactions and 8 genes.

1. Mannose-6-Phosphate Isomerase, EC 5.3.1.8
   D-Mannose 6-phosphate <-> D-Fructose 6-phosphate  (cytosol)
   Genes: 525318.3.peg.151

2. D-Fructose-6-phosphate D-erythrose-4-phosphate-lyase
   D-Fructose 6-phosphate + phosphate -> Acetyl phosphate + D-Erythrose 4-phosphate + H2O  (cytosol)
   Genes: 525318.3.peg.1107 or (525318.3.peg.1714 and 525318.3.peg.1715)

3. D-Sorbitol Dehydrogenase (D-Fructose Producing), EC 1.1.1.14, 1.1.1.15
   NAD+ + D-glucitol -> D-Fructose + H+ + NADH  (cytosol)
   Genes: 525318.3.peg.2452 or 525318.3.peg.750

4. Hexokinase (D-Fructose:ATP), EC 2.7.1.1, 2.7.1.4
   ATP + D-Fructose -> ADP + D-Fructose 6-phosphate + H+  (cytosol)
   Genes: 525318.3.peg.749

5. xylose isomerase, EC 5.3.1.5
   D-glucose <-> D-Fructose  (cytosol)
   Genes: 525318.3.peg.159

Subsystem: Fructose and mannose metabolism